One subsystem of Parabacteroides johnsonii DSM 18315 (cgj-tang/MAMBO_MCMC_run), a genome-scale metabolic model of Parabacteroides johnsonii DSM 18315: 3 reactions and 3 genes.
The model file names no subsystems; reactions are grouped by the subsystem or pathway that their identifiers have in BiGG, VMH, KEGG or MetaCyc, so a group may be only a fragment of its pathway.

- D-Glucose 1-phosphate + H+ + UTP ⇌ Diphosphate + UDPglucose in the cytosol. UTP-glucose-1-phosphate uridylyltransferase (EC 2.7.7.9), no gene assigned.
- H2O + Raffinose → D-Galactose + Sucrose in the cytosol. Raffinose galactohydrolase (EC 3.2.1.22), encoded by 0000000.0.peg.1953 [g289] or 0000000.0.peg.2387 [g290].
- ATP + D-Galactose → ADP + (2R,3R,4S,5R,6R)-3,4,5-trihydroxy-6-(hydroxymethyl)oxan-2-yl phosphate + H+ in the cytosol. galactokinase (EC 2.7.1.6), encoded by 0000000.0.peg.991 [g286].

Subsystem: Galactose metabolism